One subsystem of KBase model GCF_000513295.1, a genome-scale metabolic model of Magnetospirillum gryphiswaldense MSR-1 v2: 9 reactions and 6 genes.
The model file names no subsystems; reactions are grouped by the subsystem or pathway that their identifiers have in BiGG, VMH, KEGG or MetaCyc, so a group may be only a fragment of its pathway.

- L-2-Amino-6-oxopimelate -> H2O + H+ + tetrahydrodipicolinate in the cytosol. rxn03012 (EC 3.5.99.-), no gene assigned.
- CoA + N-Succinyl-L-2-amino-6-oxopimelate -> H2O + Succinyl-CoA + tetrahydrodipicolinate in the cytosol. Succinyl-CoA:2,3,4,5-tetrahydropyridine-2,6-dicarboxylate N-succinyltransferase (EC 2.3.1.117), encoded by MGMSR_RS17255.
- H2O + Acetyl-CoA + 2-Oxoglutarate -> CoA + H+ + Homocitrate in the cytosol. acetyl-CoA:2-oxoglutarate C-acetyltransferase (thioester-hydrolysing, carboxymethyl forming) (EC 2.3.3.14, 4.1.3.21), encoded by MGMSR_RS01565.
- H2O + N-Succinyl-L-2,6-diaminopimelate <-> Succinate + LL-2,6-Diaminopimelate in the cytosol. N-Succinyl-LL-2,6-diaminoheptanedioate amidohydrolase (EC 3.5.1.18), encoded by MGMSR_RS17260.
- LL-2,6-Diaminopimelate <-> meso-2,6-Diaminopimelate in the cytosol. LL-2,6-Diaminoheptanedioate 2-epimerase (EC 5.1.1.7), encoded by MGMSR_RS17470.
- ATP + meso-2,6-Diaminopimelate + UDP-N-acetylmuramoyl-L-alanyl-D-glutamate -> ADP + Phosphate + H+ + UDP-N-acetylmuramoyl-L-alanyl-D-gamma-glutamyl-meso-2-6-diaminopimelate in the cytosol. UDP-N-acetylmuramoyl-L-alanyl-D-glutamate:(L)-meso-2,6-diaminoheptanedioate gamma-ligase (ADP-forming) (EC 6.3.2.13), encoded by MGMSR_RS12095.
- ATP + Ala-Ala + UDP-N-acetylmuramoyl-L-alanyl-D-gamma-glutamyl-meso-2-6-diaminopimelate -> ADP + Phosphate + H+ + UDP-N-acetylmuramoyl-L-alanyl-D-glutamyl-6-carboxy-L-lysyl-D-alanyl- D-alanine in the cytosol. UDP-N-acetylmuramoyl-L-alanyl-D-glutamyl-meso-2,6-diaminoheptanedioate:D-alanyl-D-alanine ligase(ADP-forming) (EC 6.3.2.10, 6.3.2.15), no gene assigned.
- H+ + meso-2,6-Diaminopimelate -> CO2 + L-Lysine in the cytosol. meso-2,6-diaminoheptanedioate carboxy-lyase (L-lysine-forming) (EC 4.1.1.20), encoded by MGMSR_RS17720.
- NADPH + H+ + Dihydrodipicolinate -> NADP + tetrahydrodipicolinate in the cytosol. 2,3,4,5-Tetrahydrodipicolinate:NADP+ oxidoreductase (EC 1.3.1.26), no gene assigned.

Genes: MGMSR_RS17470, MGMSR_RS12095, MGMSR_RS17720, MGMSR_RS17255, MGMSR_RS01565, MGMSR_RS17260

Subsystem: Lysine biosynthesis